AGORA2 Escherichia coli MS 187 1: Biotin metabolism
Organism: Escherichia coli MS 187 1
19 reactions and 11 genes.

- L-alanine + H+ + Pimeloyl-CoA ⇌ 8-Amino-7-oxononanoate + CO2 + CoA in the cytosol. 8-amino-7-oxononanoate synthase (EC 2.3.1.47), no gene assigned.
- 8-Amino-7-oxononanoate + S-Adenosyl-L-methionine ⇌ S-Adenosyl-4-methylthio-2-oxobutanoate + 7,8-Diaminononanoate in the cytosol. adenosylmethionine-8-amino-7-oxononanoate transaminase (EC 2.6.1.62), encoded by 749547.3.1678.peg.
- ATP + CO2 + 7,8-Diaminononanoate → ADP + Dethiobiotin + 3 H+ + phosphate in the cytosol. dethiobiotin synthase (EC 6.3.3.3), encoded by 749547.3.1674.peg.
- S-Adenosyl-L-methionine + Dethiobiotin + Sulfur → Biotin + 5-Deoxyadenosine + H+ + L-methionine in the cytosol. Biotin synthase (EC 2.8.1.6), encoded by 749547.3.1677.peg.
- Biotin amide + H2O ⇌ Biotin + Ammonium in the cytosol. Biotin-amide amidohydrolase, encoded by HMPREF9550_RS15270 or WP_024198744.1.
- d-biotin d-sulfoxide + H+ + NADH → Biotin + H2O + NAD+ in the cytosol. Biotin sulfoxide reductase (EC 1.-.-.-), encoded by HMPREF9550_RS17435.
- d-biotin d-sulfoxide + H+ + NADPH → Biotin + H2O + NADP+ in the cytosol. Biotin sulfoxide reductase (EC 1.-.-.-), encoded by HMPREF9550_RS17435.
- Holocarboxylase (biotin covalent bound to Lys residue of apoC) + ATP + Bicarbonate → ADP + Carboxybiotin-carboxyl-carrier protein + H+ + phosphate in the cytosol. biotin-carboxyl-carrier-protein:carbon-dioxide ligase (ADP-forming), encoded by (HMPREF9550_RS15380 and unknown gene and HMPREF9550_RS15385 and HMPREF9550_RS07875) or WP_000815553.1.
- Biocytin + H2O → Biotin + L-lysine in the cytosol. Biotinidase (Biotin) (EC 3.5.1.12), encoded by WP_024198744.1 or HMPREF9550_RS15270.
- S-Adenosyl-L-methionine + Malonyl-CoA → S-Adenosyl-L-homocysteine + Malonyl-CoA methyl ester in the cytosol. Malonyl-CoA methyltransferase BioC (EC 2.1.1.197), no gene assigned.
- H+ + Malonyl-[acyl-carrier protein] + Malonyl-CoA methyl ester → 3-ketoglutaryl-ACP methyl ester + CO2 + CoA in the cytosol. Malonyl-CoA condensation catalyzed by FabH, no gene assigned.
- 3-ketoglutaryl-ACP methyl ester + H+ + NADPH → 3-hydroxyglutaryl-ACP methyl ester + NADP+ in the cytosol. 3-ketoacyl-ACP-reductase (FabG), no gene assigned.
- 3-hydroxyglutaryl-ACP methyl ester → Enoylglutaryl-ACP methyl ester + H2O in the cytosol. 3-hydroxyacyl-ACP-dehydratase (FabZ), no gene assigned.
- Enoylglutaryl-ACP methyl ester + H+ + NADPH → Glutaryl-ACP methyl ester + NADP+ in the cytosol. Enoyl-ACP-reductase (FabI), no gene assigned.
- Glutaryl-ACP methyl ester + H+ + Malonyl-[acyl-carrier protein] → 3-ketopimeloyl-ACP methyl ester + acyl carrier protein + CO2 in the cytosol. Glutaryl-ACP condensation catalyzed by FabB or FabF, no gene assigned.
- 3-ketopimeloyl-ACP methyl ester + H+ + NADPH → 3-hydroxypimeloyl-ACP methyl ester + NADP+ in the cytosol. 3-ketoacyl-ACP-reductase (FabG), no gene assigned.
- 3-hydroxypimeloyl-ACP methyl ester → Enoylpimeloyl-ACP methyl ester + H2O in the cytosol. 3-hydroxyacyl-ACP-dehydratase (FabZ), no gene assigned.
- Enoylpimeloyl-ACP methyl ester + H+ + NADPH → NADP+ + Pimeloyl-ACP methyl ester in the cytosol. Enoyl-ACP-reductase (FabI), no gene assigned.
- H2O + Pimeloyl-ACP methyl ester → H+ + methanol + Pimeloyl-ACP in the cytosol. Cleavage of ester from pimeloyl-ACP methyl ester (BioH) (EC 3.1.1.85), encoded by 749547.3.3200_4.peg.